One subsystem of filtered-Reactions.tbl (DriesClose/Validation-PaRMMoSaHN), a genome-scale metabolic model of an organism or community that the file does not name: 10 reactions and 7 genes.

1. ATP:alpha-D-glucose-1-phosphate adenylyltransferase, EC 2.7.7.27
   ATP + Glucose-1-phosphate ⇌ PPi + ADPglucose  (cytosol)
   Genes: NOEMGP_12835 or NOEMGP_12840
   KEGG R00948; MetaNetX MNXR100243

2. glycogen synthase (ADPGlc), EC 2.4.1.21
   ADPglucose + glycogen(n-1) → ADP + Glycogen  (cytosol)
   Genes: NOEMGP_09825

3. 1,4-alpha-glucan branching enzyme, EC 2.4.1.18
   Amylose ⇌ Glycogen  (cytosol)
   Genes: NOEMGP_13535 or NOEMGP_15540

4. alpha-D-Glucose 1-phosphate 1,6-phosphomutase, EC 5.4.2.2, 2.7.5.1
   Glucose-1-phosphate ⇌ D-glucose-6-phosphate  (cytosol)
   Genes: NOEMGP_11010
   KEGG R08639; MetaNetX MNXR102548

5. D-Ribose 1,5-phosphomutase, EC 5.4.2.7, 2.7.5.6
   Ribose 1-phosphate ⇌ ribose-5-phosphate  (cytosol)
   Genes: NOEMGP_05600 or NOEMGP_11010
   MetaNetX MNXR106810

6. alpha-D-Hexose 1-phosphate 1,6-phosphomutase, EC 5.4.2.2, 2.7.5.1
   alpha-D-Hexose 1-phosphate ⇌ alpha-D-Hexose 6-phosphate  (cytosol)
   Genes: NOEMGP_11010
   KEGG R03319; MetaNetX MNXR108091

7. 1,4-alpha-glucan branching enzyme (glycogen -> bglycogen), EC 2.4.1.18
   branching glycogen → Glycogen  (cytosol)
   Genes: NOEMGP_13535 or NOEMGP_15540

8. alpha-D-glucose 1,6-phosphomutase, EC 5.4.2.2, 2.7.5.1
   Glucose-1-phosphate ⇌ beta-D-Glucose 6-phosphate  (cytosol)
   Genes: NOEMGP_11010

9. D-Ribose 1,5-phosphomutase, EC 5.4.2.7, 2.7.5.6
   Ribose 1-phosphate ⇌ alpha-D-Ribose 5-phosphate  (cytosol)
   Genes: NOEMGP_05600 or NOEMGP_11010

10. rxn90051_c0, EC 2.4.1.21
   H2O + 4 ATP + 4 Glucose-1-phosphate → 4 ADP + 4 PPi + glycogen(n-1)  (cytosol)
   Genes: NOEMGP_09825

Genes: NOEMGP_12835, NOEMGP_12840, NOEMGP_11010, NOEMGP_05600, NOEMGP_13535, NOEMGP_15540, NOEMGP_09825

Subsystem: glycogen biosynthesis I (from ADP-D-Glucose)